Cyanoamino acid metabolism - Haemophilus influenzae C486
KEGG pathway hic00460
Organism: Haemophilus influenzae C486 (Prokaryotes > Bacteria > other Gammaproteobacteria > Haemophilus)
Projected from a reference pathway through KEGG orthologs, so not all of it need apply to this organism.
Class: Metabolism > Metabolism of other amino acids

## Reactions
- L-Aspartate => L-Asparagine. ATP + L-Aspartate + Ammonia <=> AMP + Diphosphate + L-Asparagine (R00483, EC 6.3.1.1). Catalysed by aspartate--ammonia ligase: asnA (NTHIC486_00426).
- L-Asparagine => L-Aspartate. L-Asparagine + H2O <=> L-Aspartate + Ammonia (R00485, EC 3.5.1.1). Catalysed by L-asparaginase: ansB (NTHIC486_00238).
- Glycine <=> L-Serine. 5,10-Methylenetetrahydrofolate + Glycine + H2O <=> Tetrahydrofolate + L-Serine (R00945, EC 2.1.2.1). Catalysed by glycine hydroxymethyltransferase: glyA (NTHIC486_00092).
